Alanine, aspartate and glutamate metabolism in Saccharomyces cerevisiae S288C
Subsystem of Model Exported from COBRA Toolbox (hongzhonglu/yeast_GEM_multi_omics_analysis), a genome-scale metabolic model of Saccharomyces cerevisiae S288C. It holds 15 reactions and 17 genes.

1. 1-pyrroline-5-carboxylate dehydrogenase (r_0012)
   1-pyrroline-5-carboxylate + 2 H2O + NAD -> H+ + L-glutamate + NADH  (cytoplasm)
   Genes: PUT2 [YHR037W]
   Note: rxnDirection curated (PR #227)

2. L-alanine transaminase (r_0674)
   2-oxoglutarate + L-alanine <-> L-glutamate + pyruvate  (cytoplasm)
   Genes: ALT1 [YLR089C]

3. alanine glyoxylate aminotransferase (r_0156)
   glyoxylate + L-alanine -> L-glycine + pyruvate  (cytoplasm)
   Genes: AGX1 [YFL030W]

4. aspartate transaminase (r_0218)
   2-oxoglutarate + L-aspartate <-> L-glutamate + oxaloacetate  (cytoplasm)
   Genes: AAT2 [YLR027C]

5. Monoamide of a dicarboxylic acid amidohydrolase (r_4336)
   H2O + 2-Oxoglutaramate <-> 2-oxoglutarate + ammonium  (cytoplasm)
   Genes: NIT3 [YLR351C]
   Note: added after new annotation (PR #142)

6. 4-aminobutyrate transaminase (r_0068)
   2-oxoglutarate + gamma-aminobutyrate -> L-glutamate + succinic semialdehyde  (cytoplasm)
   Genes: UGA1 [YGR019W]

7. aspartate transaminase (r_0216)
   2-oxoglutarate + L-aspartate <-> L-glutamate + oxaloacetate  (cytoplasm)
   Genes: AAT2 [YLR027C]

8. glutamate decarboxylase (r_0469)
   H+ + L-glutamate -> CO2 + gamma-aminobutyrate  (cytoplasm)
   Genes: GAD1 [YMR250W]

9. glutamate dehydrogenase (NAD) (r_0470)
   H2O + L-glutamate + NAD -> 2-oxoglutarate + ammonium + H+ + NADH  (cytoplasm)
   Genes: GDH2 [YDL215C]

10. glutamate dehydrogenase (NADP) (r_0471)
   2-oxoglutarate + ammonium + H+ + NADPH -> H2O + L-glutamate + NADP(+)  (cytoplasm)
   Genes: GDH3 [YAL062W] or GDH1 [YOR375C]

11. glutamine synthetase (r_0476)
   ammonium + ATP + L-glutamate -> ADP + H+ + L-glutamine + phosphate  (cytoplasm)
   Genes: GLN1 [YPR035W]

12. asparagine synthase (glutamine-hydrolysing) (r_0211)
   ATP + H2O + L-aspartate + L-glutamine -> AMP + diphosphate + H+ + L-asparagine + L-glutamate  (cytoplasm)
   Genes: ASN2 [YGR124W] or ASN1 [YPR145W]

13. glutamate synthase (NADH2) (r_0472)
   2-oxoglutarate + H+ + L-glutamine + NADH -> 2 L-glutamate + NAD  (cytoplasm)
   Genes: GLT1 [YDL171C]

14. glutamine-fructose-6-phosphate transaminase (r_0477)
   D-fructose 6-phosphate + L-glutamine -> alpha-D-glucosamine 6-phosphate + L-glutamate  (cytoplasm)
   Genes: YMR084W or GFA1 [YKL104C]
   Note: alternative MetaNetX ID MNXR124393 (PR #220)

15. succinate-semialdehyde dehydrogenase (NADP) (r_1023)
   H2O + NADP(+) + succinic semialdehyde -> 2 H+ + NADPH + succinate  (cytoplasm)
   Genes: UGA2 [YBR006W]